One subsystem of AGORA 1.03 Acidaminococcus intestini RyC-MR95, a genome-scale metabolic model of Acidaminococcus intestini RyC-MR95: 10 reactions and 10 genes.

1. Acetyl Coenzyme A C-Acetyltransferase, EC 2.3.1.9
   2 Acetyl-CoA <=> Acetoacetyl-CoA + Coenzyme A  (cytosol)
   Genes: (568816.8.peg.709 or 568816.8.peg.437) or (568816.8.peg.709 or 568816.8.peg.437)

2. anthranilate synthase, EC 4.1.3.27
   chorismate + L-glutamine => anthranilate + L-glutamate(1-) + proton + pyruvate  (cytosol)
   Genes: 568816.8.peg.2163 and 568816.8.peg.2164

3. anthranilate phosphoribosyltransferase, EC 2.4.2.18
   anthranilate + 5-Phospho-alpha-D-ribose 1-diphosphate => Diphosphate + N-(5-Phospho-D-ribosyl)anthranilate  (cytosol)
   Genes: 568816.8.peg.2162

4. phosphoribosylanthranilate isomerase, EC 5.3.1.24
   N-(5-Phospho-D-ribosyl)anthranilate <=> 1-(2-Carboxyphenylamino)-1-deoxy-D-ribulose 5-phosphate  (cytosol)
   Genes: 568816.4.peg.2121

5. indole-3-glycerol-phosphate synthase, EC 4.1.1.48
   1-(2-Carboxyphenylamino)-1-deoxy-D-ribulose 5-phosphate + proton => C-(3-Indolyl)-glycerol 3-phosphate + carbon dioxide + Water  (cytosol)
   Genes: 568816.8.peg.2161

6. tryptophan synthase (indoleglycerol phosphate), EC 4.2.1.20
   C-(3-Indolyl)-glycerol 3-phosphate + L-serine => Glyceraldehyde 3-phosphate + Water + L-tryptophan  (cytosol)
   Genes: 568816.8.peg.2158 and 568816.8.peg.2159

7. tryptophan transaminase, EC 2.6.1.27
   2-Oxoglutarate + L-tryptophan <=> L-glutamate(1-) + Indolepyruvate  (cytosol)
   Genes: 568816.4.peg.860

8. tryptophan synthase (indoleglycerol phosphate), EC 4.1.2.8, 4.2.1.20
   C-(3-Indolyl)-glycerol 3-phosphate => Glyceraldehyde 3-phosphate + Indole  (cytosol)
   Genes: 568816.8.peg.2158 and 568816.8.peg.2159

9. tryptophan synthase (indole), EC 4.2.1.122, 4.2.1.20
   Indole + L-serine => Water + L-tryptophan  (cytosol)
   Genes: 568816.8.peg.2158 and 568816.8.peg.2159

10. anthranilate synthase 2, EC 4.1.3.27
   chorismate + Ammonium => anthranilate + Water + proton + pyruvate  (cytosol)
   Genes: 568816.8.peg.2163 and 568816.8.peg.2164

Subsystem: Tryptophan metabolism